l_rhamnosus_GG (BioSystemsUM/lab_models): Membrane bioenergetics
Organism: an organism or community that the file does not name
3 reactions and 13 genes.
The model file names no subsystems; reactions are grouped by the subsystem or pathway that their identifiers have in BiGG, VMH, KEGG or MetaCyc, so a group may be only a fragment of its pathway.

reaction | equation | compartment | EC | gene rule | PMID
LDH2: L lactate dehydrogenase  2 Hydroxybutanoic acid | 2 Hydroxybutyrate + NAD+ <=> 2-Oxobutanoate + H+ + NADH | cytoplasm | 1.1.1.27 | LG02523 [LGG_02523] or LG02591 [LGG_02591] or LG02272 [LGG_02272] or LG02811 [LGG_02811] or LG00606 [LGG_00606] | -
CYTB_B2: 2 H+ (cytop) + 0.5 O2 + 1 Menaquinol 7 => 1 H2O + 2 H+ (extr) + Menaquinone 7 | 2 H+ [cytoplasm] + Menaquinol 7 [cytoplasm] + 0.5 O2 [cytoplasm] => H2O [cytoplasm] + 2 H+ [extracellular] + Menaquinone 7 [cytoplasm] | several | - | (LG00016 [LGG_00016] and LG00017 [LGG_00017] and LG02205 [LGG_02205] and LG02206 [LGG_02206]) or (LG02207 [LGG_02207] and LG02208 [LGG_02208] and LG02205 [LGG_02205] and LG02206 [LGG_02206]) | -
NADH4: NADH dehydrogenase Menaquinone 7 no proton | H+ + Menaquinone 7 + NADH => Menaquinol 7 + NAD+ | cytoplasm | - | LG02308 [LGG_02308] or LG02547 [LGG_02547] | -

Genes: LG02523, LG02591, LG02272, LG02811, LG00606, LG00016, LG00017, LG02205, LG02206, LG02207, LG02208, LG02308, LG02547